beta-Alanine metabolism in an organism or community that the file does not name
Subsystem of S19_minglc_871_04-11-2021 (andreas-wagner-uzh/community-assembly-2022), a genome-scale metabolic model of an organism or community that the file does not name. It holds 8 reactions.
The model file names no subsystems; reactions are grouped by the subsystem or pathway that their identifiers have in BiGG, VMH, KEGG or MetaCyc, so a group may be only a fragment of its pathway.

- NADH + H+ + Malonate => H2O + NAD + 3-Oxopropanoate in the cytosol. 3-Oxopropanoate:NAD+ oxidoreductase, no gene assigned.
- 2-Oxoglutarate + ala-B <=> L-Glutamate + 3-Oxopropanoate in the cytosol. 3-Aminopropanoate:2-oxoglutarate aminotransferase, no gene assigned.
- L-Alanine + 3-Oxopropanoate <=> Pyruvate + ala-B in the cytosol. L-Alanine:3-oxopropanoate aminotransferase, no gene assigned.
- NADPH + H+ + Malonate => H2O + NADP + 3-Oxopropanoate in the cytosol. 3-Oxopropanoate:NADP+ oxidoreductase, no gene assigned.
- Acetyl-CoA + Malonate <=> Acetate + Malonyl-CoA in the cytosol. Acetyl-CoA:malonate CoA-transferase, no gene assigned.
- FAD + Propionyl-CoA <=> Acrylyl-CoA + fadh2 in the cytosol. Propanoyl-CoA:(acceptor) 2,3-oxidoreductase, no gene assigned.
- 3-Hydroxypropanoyl-CoA <=> H2O + Acrylyl-CoA in the cytosol. 3-Hydroxypropionyl-CoA hydro-lyase, no gene assigned.
- H2O + NAD + 3-Aminopropanal => NADH + H+ + ala-B in the cytosol. beta-Aminopropion aldehyde:NAD+ oxidoreductase, no gene assigned.